gapfilled_cpd15793_c0 (C-CoMP-STC/GEM-mit1002): Glycine, serine and threonine metabolism
Organism: an organism or community that the file does not name
25 reactions and 33 genes.
The model file names no subsystems; reactions are grouped by the subsystem or pathway that their identifiers have in BiGG, VMH, KEGG or MetaCyc, so a group may be only a fragment of its pathway.

1. ATP:L-aspartate 4-phosphotransferase, EC 2.7.2.4
   ATP + L-Aspartate ⇌ ADP + 4-Phospho-L-aspartate  (cytosol)
   Genes: 756 or 2982

2. L-Aspartate-4-semialdehyde:NADP+ oxidoreductase (phosphorylating), EC 1.2.1.11
   NADPH + H+ + 4-Phospho-L-aspartate → NADP + Phosphate + L-Aspartate4-semialdehyde  (cytosol)
   Genes: 2446 or 1308

3. L-Homoserine:NAD+ oxidoreductase, EC 1.1.1.3
   NAD + L-Homoserine ⇌ NADH + H+ + L-Aspartate4-semialdehyde  (cytosol)
   Genes: 2982

4. L-Homoserine:NADP+ oxidoreductase, EC 1.1.1.3
   NADP + L-Homoserine ⇌ NADPH + H+ + L-Aspartate4-semialdehyde  (cytosol)
   Genes: 2982

5. Aminoacetone:oxygen oxidoreductase(deaminating)(flavin-containing), EC 1.4.3.21, 1.4.3.4
   H2O + O2 + Aminoacetone → NH3 + H2O2 + 2-Oxopropanal  (cytosol)
   Genes: 2596

6. ATP:L-homoserine O-phosphotransferase, EC 2.7.1.39
   ATP + L-Homoserine → ADP + H+ + O-Phospho-L-homoserine  (cytosol)
   Genes: 2981

7. O-phospho-L-homoserine phosphate-lyase (adding water;L-threonine-forming), EC 4.2.3.1, 4.2.99.2
   H2O + O-Phospho-L-homoserine → Phosphate + L-Threonine  (cytosol)
   Genes: 2980

8. L-threonine ammonia-lyase (2-oxobutanoate-forming), EC 4.3.1.19
   L-Threonine → NH3 + 2-Oxobutyrate  (cytosol)
   Genes: 3919

9. L-Threonine:NAD+ oxidoreductase, EC 1.1.1.103
   NAD + L-Threonine ⇌ NADH + H+ + L-2-Amino-acetoacetate  (cytosol)
   Genes: 60

10. O-phospho-L-serine phosphohydrolase, EC 3.1.3.3
   H2O + phosphoserine → Phosphate + L-Serine  (cytosol)
   Genes: 2618

11. L-serine ammonia-lyase, EC 4.2.1.13, 4.3.1.17, 4.3.1.19
   L-Serine → NH3 + Pyruvate  (cytosol)
   Genes: (1927 and 1927) or 3333 or 3919

12. L-Serine:pyruvate aminotransferase, EC 2.6.1.51
   Pyruvate + L-Serine ⇌ L-Alanine + Hydroxypyruvate  (cytosol)
   Genes: 1940 or 1527

13. 5,10-Methylenetetrahydrofolate:glycine hydroxymethyltransferase, EC 2.1.2.1
   H2O + Glycine + 5-10-Methylenetetrahydrofolate ⇌ L-Serine + Tetrahydrofolate  (cytosol)
   Genes: 536 or 2612

14. L-serine hydro-lyase [adding 1-C-(indol-3-yl)glycerol 3-phosphate; L-tryptophan and glyceraldehyde-3-phosphate-forming], EC 4.2.1.20
   L-Serine + Indoleglycerol phosphate → H2O + L-Tryptophan + Glyceraldehyde3-phosphate  (cytosol)
   Genes: 1373 and 1372

15. L-serine hydro-lyase (adding homocysteine; L-cystathionine-forming), EC 4.2.1.22
   L-Serine + Homocysteine ⇌ H2O + (2R)-2-azaniumyl-4-{[(2R)-2-azaniumyl-2-carboxylatoethyl]sulfanyl}butanoate  (cytosol)

16. S-aminomethyldihydrolipoylprotein:(6S)-tetrahydrofolate aminomethyltransferase (ammonia-forming), EC 2.1.2.10
   Tetrahydrofolate + S-Aminomethyldihydrolipoylprotein → NH3 + 5-10-Methylenetetrahydrofolate + Dihydrolipolprotein  (cytosol)
   Genes: 2871 and 2872

17. glycine:lipoylprotein oxidoreductase (decarboxylating and acceptor-aminomethylating), EC 1.4.4.2
   Glycine + H+ + Lipoylprotein → CO2 + S-Aminomethyldihydrolipoylprotein  (cytosol)
   Genes: 2870

18. 3-Phospho-D-glycerate:NAD+ 2-oxidoreductase, EC 1.1.1.95
   NAD + 3-Phosphoglycerate ⇌ NADH + H+ + 3-Phosphonooxypyruvate  (cytosol)
   Genes: 2890 or 3933 or 3054

19. 3-Phosphoserine:2-oxoglutarate aminotransferase, EC 2.6.1.52
   2-Oxoglutarate + phosphoserine ⇌ L-Glutamate + 3-Phosphonooxypyruvate  (cytosol)
   Genes: 2107

20. Glycine:2-oxoglutarate aminotransferase, EC 2.6.1.4, 2.6.1.44
   2-Oxoglutarate + Glycine ⇌ L-Glutamate + Glyoxalate  (cytosol)

21. choline dehydrogenase, EC 1.1.1.1
   NAD + Choline ⇌ NADH + H+ + Betaine aldehyde  (cytosol)
   Genes: 2808 or 616 or 1394 or 3149 or 358 or 1446

22. p-cumic alcohol:NAD+ oxidoreductase, EC 1.2.1.8
   H2O + NAD + Betaine aldehyde → NADH + 2 H+ + BET  (cytosol)
   Genes: 2807

23. p-Cumic alcohol:NADP+ oxidoreductase, EC 1.2.1.8
   H2O + NADP + Betaine aldehyde → NADPH + 2 H+ + BET  (cytosol)
   Genes: 2807

24. Acetyl-CoA:glycine C-acetyltransferase, EC 2.3.1.29
   Acetyl-CoA + Glycine → CoA + L-2-Amino-acetoacetate  (cytosol)
   Genes: 59

25. glycine:oxygen oxidoreductase (deaminating), EC 1.4.3.19, 1.4.3.2, 1.4.3.3
   H2O + O2 + Glycine → NH3 + H2O2 + Glyoxalate  (cytosol)